Glycolysis/gluconeogenesis in Homo sapiens
Subsystem of S1SBMLmodel (Benjamin-Reyes-S/MitoCore-curation-workflow), a genome-scale metabolic model of Homo sapiens. It holds 9 reactions and 13 genes.

reaction | equation | compartment | EC | gene rule | PMID
PGI alpha-D-Glucose 6-phosphate --> beta-D-Fructose 6-phosphate | D-Glucose 6-phosphate <-> D-Fructose 6-phosphate | cytosol | 5.3.1.9 | GPI | -
FBA beta-D-Fructose 1,6-bisphosphate --> Glycerone phosphate + D-Glyceraldehyde 3-phosphate | D-Fructose 1,6-bisphosphate <-> Glycerone phosphate + D-Glyceraldehyde 3-phosphate | cytosol | 4.1.2.13 | ALDOA or ALDOC | -
TPI D-Glyceraldehyde 3-phosphate --> Glycerone phosphate | Glycerone phosphate <-> D-Glyceraldehyde 3-phosphate | cytosol | 5.3.1.1 | TPI1 | -
GAPD D-Glyceraldehyde 3-phosphate + Orthophosphate + NAD+ --> 3-Phospho-D-glyceroyl phosphate + NADH + H+ | Orthophosphate + NAD + D-Glyceraldehyde 3-phosphate <-> H + NADH + 3-Phospho-D-glyceroyl phosphate | cytosol | 1.2.1.12 | GAPDH | -
PGK ATP + 3-Phospho-D-glycerate --> ADP + 3-Phospho-D-glyceroyl phosphate | ATP + 3-Phospho-D-glycerate <-> ADP + 3-Phospho-D-glyceroyl phosphate | cytosol | 2.7.2.3 | PGK1 | -
PGM 2-Phospho-D-glycerate --> 3-Phospho-D-glycerate | 2-Phospho-D-glycerate <-> 3-Phospho-D-glycerate | cytosol | 5.4.2.1 | PGAM1 or PGAM2 | -
ENO 2-Phospho-D-glycerate --> Phosphoenolpyruvate + H2O | 2-Phospho-D-glycerate <-> H2O + Phosphoenolpyruvate | cytosol | 4.2.1.11 | ENO1 or ENO2 or ENO3 | -
PYK ADP + Phosphoenolpyruvate --> ATP + Pyruvate | Phosphoenolpyruvate + ADP + H -> ATP + Pyruvate | cytosol | 2.7.1.40 | PKM | -
LDH L (S)-Lactate + NAD+ --> Pyruvate + NADH + H+ | NAD + (S)-Lactate <-> Pyruvate + NADH + H | cytosol | 1.1.1.27 | LDHB | -